AGORA2 Salmonella enterica subsp enterica serovar Newport str SH111077: Tyrosine metabolism
Organism: Salmonella enterica subsp enterica serovar Newport str SH111077
23 reactions and 31 genes.

- 3,4-Dihydroxymandelaldehyde + H+ + NADH ⇌ 3,4-Dihydroxyphenylethyleneglycol + NAD+ in the cytosol. 3, 4-Dihydroxyphenylethyleneglycol:NAD+ Oxidoreductase (EC 1.1.1.1), encoded by G206_RS29620 or WP_000152557.1 or G206_RS25460 or G206_RS26340. Rhea 31150; KEGG R04880; MetaNetX MNXR94833.
- 3-Hydroxyphenylacetate + H+ + NADH + O2 → (3,4-dihydroxyphenyl)acetate + H2O + NAD+ in the cytosol. 3-Hydroxyphenylacetate,NADH:oxygen oxidoreductase (3-hydroxylating) (EC 1.14.13.3), encoded by G206_RS33030. MetaNetX MNXR15304.
- (3,4-dihydroxyphenyl)acetate + O2 → 5-Carboxymethyl-2-hydroxymuconate semialdehyde + H+ in the cytosol. 3,4-dihydroxyphenylacetate 2,3-dioxygenase (EC 1.13.11.15), encoded by (WP_000516976.1 or G206_RS33010) or (G206_RS33010 or WP_000516976.1). MetaNetX MNXR56777.
- 5-Carboxymethyl-2-hydroxymuconate semialdehyde + H2O + NAD+ → 5-Carboxymethyl-2-hydroxymuconate + 2 H+ + NADH in the cytosol. 4 carboxy 2 hydroxymuconate 6 semialdehyde dehydrogenase (EC 1.1.1.312), encoded by G206_RS33015 or WP_000723524.1. MetaNetX MNXR56603.
- 5-Carboxymethyl-2-hydroxymuconate ⇌ 5-Carboxy-2-oxohept-3-enedioate in the cytosol. 5 carboxymethyl 2 hydroxymuconate delta isomerase (EC 5.3.3.10), encoded by G206_RS33005. MetaNetX MNXR81415.
- 5-Carboxy-2-oxohept-3-enedioate + H+ → 2-Hydroxyhepta-2-4-dienedioate + CO2 in the cytosol. 5 carboxy 2 oxohept 3 enedioate decarboxylation (EC 4.1.1.68), encoded by G206_RS33020. MetaNetX MNXR85217.
- 2-Hydroxyhepta-2-4-dienedioate ⇌ 2-Oxohept-3-ene-1,7-dioate in the cytosol. 2-hydroxyhepta-2,4-diene-1,7-dioate isomerase (EC 4.1.1.68), encoded by WP_000679216.1 or G206_RS33020. MetaNetX MNXR85184.
- 2-Oxohept-3-ene-1,7-dioate + H2O → 2,4-Dihydroxyhept-2-enedioate in the cytosol. 2-oxo-hept-3-ene-1,7-dioate hydratase (EC 4.2.1.-), encoded by WP_000884801.1 or G206_RS33000. MetaNetX MNXR83522.
- 2,4-Dihydroxyhept-2-enedioate → Pyruvate + Succinic semialdehyde in the cytosol. 2,4-dihydroxyhept-2-ene-1,7-dioic acid aldolase (EC 4.1.2.52), encoded by G206_RS32995. MetaNetX MNXR59271.
- Dopamine + H2O + O2 → 3,4-Dihydroxyphenylacetaldehyde + Hydrogen peroxide + Ammonium in the cytosol. 4- (2-Aminoethyl)-1, 2-Benzenediol:Oxygen Oxidoreductase (Deaminating) (Flavin-Containing) (EC 1.4.3.21, 1.4.3.4, 1.4.9.2, 1.4.99.4), encoded by WP_001094307.1. Rhea 27949; KEGG R04300; MetaNetX MNXR94989.
- 2,5-dihydroxybenzoate + O2 ⇌ H+ + Maleylpyruvate in the cytosol. Gentisate:oxygen 1,2-oxidoreductase (decyclizing), encoded by G206_RS44245 or WP_001289853.1.
- Maleylpyruvate ⇌ 3-Fumarylpyruvate in the cytosol. 3-Maleylpyruvate cis-trans-isomerase, encoded by WP_000969434.1 or WP_000861341.1.
- L-Arogenate + NAD+ ⇌ CO2 + NADH + L-tyrosine in the cytosol. Arogenate dehydrogenase (NAD+) (EC 1.3.1.43), encoded by 1275974.3.4721_10_23.peg. MetaNetX MNXR7251.
- S-Adenosyl-L-methionine + NADPH + L-tyrosine ⇌ 5-Deoxyadenosine + H+ + Iminoglycine + L-methionine + NADP+ + p-Cresol in the cytosol. 2-iminoacetate synthase, encoded by 1275974.3.4797.peg.
- 2-Oxoglutarate + L-tyrosine ⇌ 3-(4-hydroxyphenyl)pyruvate + L-glutamate in the cytosol. Tyrosine Transaminase (EC 2.6.1.1, 2.6.1.5, 2.6.1.57, 2.6.1.9), encoded by 1275974.3.106_21.peg or 1275974.3.1842_21.peg or 1275974.3.2131_21.peg or 1275974.3.3221_20.peg or 1275974.3.4545_16.peg. KEGG R00734; MetaNetX MNXR105000.
- 2 3-(4-hydroxyphenyl)pyruvate + O2 → 2 4-hydroxyphenylacetate + 2 CO2 in the cytosol. 4-Hydroxyphenylpyruvate:oxygen oxidoreductase (decarboxylating), encoded by WP_001750759.1.
- 4-hydroxyphenylacetate + H+ + NADH + O2 → (3,4-dihydroxyphenyl)acetate + H2O + NAD+ in the cytosol. 4-hydroxyphenylacetate,nadh[c]:oxygen oxidoreductase (3-hydroxylating) (EC 1.14.13.3), encoded by G206_RS33030. MetaNetX MNXR72011.
- H2O + methylammonium + O2 → formaldehyde + Hydrogen peroxide + Ammonium in the cytosol. Methylamine Oxidase (EC 1.4.3.6), encoded by WP_001094307.1. MetaNetX MNXR101406.
- NAD+ + Prephenate → 3-(4-hydroxyphenyl)pyruvate + CO2 + NADH in the cytosol. prephenate dehydrogenase (EC 1.3.1.12), encoded by 1275974.3.4721_10_23.peg. MetaNetX MNXR4402.
- NADP+ + Prephenate → 3-(4-hydroxyphenyl)pyruvate + CO2 + NADPH in the cytosol. PrephenateNADP+ oxidoreductase(decarboxylating) (EC 1.3.1.13), encoded by G206_RS46785. MetaNetX MNXR4403.
- ATP + H+ + Protein tyrosine ⇌ Protein Tyrosine Phosphate + ADP in the cytosol. ATP:[protein]-L-tyrosine O-phosphotransferase (receptor-type), encoded by WP_001145328.1.
- S-Adenosyl-L-methionine + Tyramine → N-methyltyraminium + S-Adenosyl-L-homocysteine + H+ in the cytosol. Catechol O-Methyltransferase (EC 2.1.1.6), encoded by G206_RS39530. MetaNetX MNXR7608.
- H2O + O2 + Tyramine → (4-hydroxyphenyl)acetaldehyde + Hydrogen peroxide + Ammonium in the cytosol. Tyramine:Oxygen Oxidoreductase (Deaminating) (Flavin-Containing) (Cytosol) (EC 1.4.3.21, 1.4.3.4, 1.4.9.2, 1.4.99.4), encoded by WP_001094307.1. KEGG R02382; MetaNetX MNXR104996.

Genes: 1275974.3.4797.peg, G206_RS29620, WP_000152557.1, G206_RS25460, G206_RS26340, WP_001750759.1, G206_RS33030, WP_001094307.1, G206_RS33015, WP_000723524.1, G206_RS33020, G206_RS33005, G206_RS32995, WP_000516976.1, G206_RS33010, G206_RS44245, WP_001289853.1, WP_000679216.1, 1275974.3.4721_10_23.peg, WP_000969434.1, WP_000861341.1, WP_000884801.1, G206_RS33000, G206_RS46785, WP_001145328.1, G206_RS39530, 1275974.3.106_21.peg, 1275974.3.1842_21.peg, 1275974.3.2131_21.peg, 1275974.3.3221_20.peg, 1275974.3.4545_16.peg